Pathway: Sulfur cycle - Agelaius tricolor (tricolored blackbird)
KEGG pathway atrc01320
Organism: Agelaius tricolor (tricolored blackbird) (Eukaryotes > Animals > Birds > Passeriformes)
The steps and any description are KEGG's general ones. This genome's genes are matched to them by orthology.
Only part of this genome's gene assignments is listed here.
Class: Pathway map

## Reactions
Sulfate => Adenylyl sulfate. ATP + Sulfate <=> Diphosphate + Adenylyl sulfate (R00529, EC 2.7.7.4). Catalysed by 3'-phosphoadenosine 5'-phosphosulfate synthase: PAPSS1 (139592229), PAPSS2 (139595434).
Adenylyl sulfate => 3'-Phosphoadenylyl sulfate. ATP + Adenylyl sulfate <=> ADP + 3'-Phosphoadenylyl sulfate (R00509, EC 2.7.1.25). Catalysed by 3'-phosphoadenosine 5'-phosphosulfate synthase: PAPSS1, PAPSS2.
